Histidine metabolism in an organism or community that the file does not name
Subsystem of unknown_taxon_SEED_model (freiburgermsu/CommScores), a genome-scale metabolic model of an organism or community that the file does not name. It holds 16 reactions and 29 genes.
The model file names no subsystems; reactions are grouped by the subsystem or pathway that their identifiers have in BiGG, VMH, KEGG or MetaCyc, so a group may be only a fragment of its pathway.

1. 5-Amino-2-oxopentanoate:2-oxoglutarate aminotransferase (rxn02320_c0), EC 2.6.1.9
   2-Oxoglutarate + L-histidinol-phosphate ⇌ L-Glutamate + imidazole acetol-phosphate  (cytosol)
   Genes: PAg1_S5_assembly.RAST.CDS.2783 or PAg1_S5_assembly.RAST.CDS.2783_mRNA

2. N-Formyl-L-glutamate amidohydrolase (rxn00375_c0), EC 3.5.1.68
   H2O + N-Formyl-L-glutamate ⇌ L-Glutamate + Formate  (cytosol)
   Genes: PAg1_S5_assembly.RAST.CDS.504 or PAg1_S5_assembly.RAST.CDS.504_mRNA

3. 1 5 phospho D ribosyl ATP diphosphate phospho alpha D ribosyl transferase (rxn00789_c0), EC 2.4.2.17
   ATP + PRPP → PPi + H+ + Phosphoribosyl-ATP  (cytosol)
   Genes: PAg1_S5_assembly.RAST.CDS.2785

4. Phosphoribosyl-ATP pyrophosphohydrolase (rxn02834_c0), EC 3.6.1.31
   H2O + Phosphoribosyl-ATP → PPi + 2 H+ + Phosphoribosyl-AMP  (cytosol)
   Genes: PAg1_S5_assembly.RAST.CDS.2778

5. 1-(5-phospho-D-ribosyl)-AMP 1,6-hydrolase (rxn02835_c0), EC 3.5.4.19
   H2O + Phosphoribosyl-AMP ⇌ phosphoribosylformiminoaicar-phosphate  (cytosol)
   Genes: PAg1_S5_assembly.RAST.CDS.2778

6. N 5 Phospho D ribosylformimino 5 amino 1 5 phospho D ribosyl 4 imidazolecarboxamide ketol isomerase (rxn03175_c0), EC 5.3.1.16
   H+ + phosphoribosylformiminoaicar-phosphate ⇌ phosphoribulosylformimino-AICAR-phosphate  (cytosol)
   Genes: PAg1_S5_assembly.RAST.CDS.2780 or PAg1_S5_assembly.RAST.CDS.2780_mRNA

7. Imidazole-glycerol-3-phosphate synthase (rxn03135_c0), EC 2.4.2.-, 4.1.3.-, 4.3.2.10
   L-Glutamine + phosphoribulosylformimino-AICAR-phosphate → L-Glutamate + 2 H+ + D-erythro-imidazol-glycerol-phosphate + AICAR  (cytosol)
   Genes: PAg1_S5_assembly.RAST.CDS.2779 and (PAg1_S5_assembly.RAST.CDS.2779 or PAg1_S5_assembly.RAST.CDS.2779_mRNA) and (PAg1_S5_assembly.RAST.CDS.2781 or PAg1_S5_assembly.RAST.CDS.2781_mRNA)

8. D-erythro-1-(Imidazol-4-yl)glycerol 3-phosphate hydro-lyase (rxn02473_c0), EC 4.2.1.19
   D-erythro-imidazol-glycerol-phosphate → H2O + imidazole acetol-phosphate  (cytosol)
   Genes: PAg1_S5_assembly.RAST.CDS.2782

9. L-Histidinol-phosphate phosphohydrolase (rxn02160_c0), EC 3.1.3.15
   H2O + L-histidinol-phosphate → Phosphate + L-Histidinol  (cytosol)
   Genes: PAg1_S5_assembly.RAST.CDS.2782

10. L-Histidinol:NAD+ oxidoreductase (rxn02159_c0), EC 1.1.1.23
   NAD + L-Histidinol ⇌ NADH + H+ + L-Histidinal  (cytosol)
   Genes: PAg1_S5_assembly.RAST.CDS.2784 or PAg1_S5_assembly.RAST.CDS.2784_mRNA

11. L-Histidinal:NAD+ oxidoreductase (rxn00863_c0), EC 1.1.1.23
   H2O + NAD + L-Histidinal → NADH + 2 H+ + L-Histidine  (cytosol)
   Genes: PAg1_S5_assembly.RAST.CDS.2784 or PAg1_S5_assembly.RAST.CDS.2784_mRNA

12. L histidine ammonia lyase urocanate forming (rxn00867_c0), EC 4.3.1.3
   L-Histidine → NH3 + Urocanate  (cytosol)
   Genes: PAg1_S5_assembly.RAST.CDS.499 or PAg1_S5_assembly.RAST.CDS.499_mRNA or PAg1_S5_assembly.RAST.CDS.509 or PAg1_S5_assembly.RAST.CDS.509_mRNA

13. 4,5-Dihydro-4-oxo-5-imidazolepropanoate hydro-lyase (rxn02085_c0), EC 4.2.1.49
   H+ + 4-Imidazolone-5-propanoate ⇌ H2O + Urocanate  (cytosol)
   Genes: PAg1_S5_assembly.RAST.CDS.498 or PAg1_S5_assembly.RAST.CDS.498_mRNA

14. 4-imidazolone-5-propanoate amidohydrolase (rxn01642_c0), EC 3.5.2.7
   H2O + H+ + 4-Imidazolone-5-propanoate → N-Formimino-L-glutamate  (cytosol)
   Genes: PAg1_S5_assembly.RAST.CDS.503 or PAg1_S5_assembly.RAST.CDS.503_mRNA

15. N-Formimino-L-glutamate iminohydrolase (rxn01640_c0), EC 3.5.3.13
   H2O + N-Formimino-L-glutamate ⇌ NH3 + N-Formyl-L-glutamate  (cytosol)
   Genes: PAg1_S5_assembly.RAST.CDS.502 or PAg1_S5_assembly.RAST.CDS.502_mRNA

16. Imidazole acetaldehyde:NAD+ oxidoreductase (rxn02853_c0), EC 1.2.1.3
   H2O + NAD + Imidazole acetaldehyde → NADH + 2 H+ + 4-Imidazoleacetate  (cytosol)
   Genes: PAg1_S5_assembly.RAST.CDS.4122 or PAg1_S5_assembly.RAST.CDS.4122_mRNA or PAg1_S5_assembly.RAST.CDS.820 or PAg1_S5_assembly.RAST.CDS.820_mRNA